Starch and sucrose metabolism in an organism or community that the file does not name
Subsystem of Automatically generated model for Zebrafish-Liver-wt - Zebrafish-Liver-wt (SimonLammmm/ad-pd-retinoid), a genome-scale metabolic model of an organism or community that the file does not name. It holds 14 reactions.
The model file names no subsystems; reactions are grouped by the subsystem or pathway that their identifiers have in BiGG, VMH, KEGG or MetaCyc, so a group may be only a fragment of its pathway.

1. UDP-glucose glucophosphohydrolase [cytosol] (UDPGP), EC 3.6.1.45
   H2O + UDPglucose -> D-Glucose 1-phosphate + UMP  (cytoplasm)

2. sucrose alpha-glucohydrolase [plasma membrane] (SAGHe), EC 3.2.1.20
   H2O + Sucrose -> D-glucose + Beta-D-fructose  (extracellular space)

3. ATP:D-fructose 6-phosphotransferase [mitochondrial outer membrane] (ABFPT), EC 2.7.1.1
   ATP + Beta-D-fructose -> ADP + Beta-D-Fructose 6-phosphate  (cytoplasm)

4. alpha-amylase, extracellular (glygn2 -> glygn4) (AMY2e)
   8 H2O + glycogen, structure 2 (glycogenin-1,6-{7[1,4-Glc], 4[1,4-Glc]}) -> 8 D-glucose + glycogen, structure 4 (glycogenin-1,6-{2[1,4-Glc], [1,4-Glc]})  (extracellular space)

5. oligo-1,6-glucosidase (glygn4 -> glygn5) [extracellular] (O16G1e), EC 3.2.1.10
   H2O + glycogen, structure 4 (glycogenin-1,6-{2[1,4-Glc], [1,4-Glc]}) -> D-glucose + glycogen, structure 5 (glycogenin-2[1,4-Glc])  (extracellular space)

6. glucoamylase, extracellular (glygn5 -> malt) (GAMYe)
   H2O + glycogen, structure 5 (glycogenin-2[1,4-Glc]) -> Maltose + Tyr-194 of apo-glycogenin protein (primer for glycogen synthesis)  (extracellular space)

7. maltose glucohydrolase [plasma membrane] (MALTe), EC 3.2.1.20
   H2O + Maltose -> 2 D-glucose  (extracellular space)

8. maltose glucohydrolase [cytosol] (MALT), EC 3.2.1.20
   H2O + Maltose -> 2 D-glucose  (cytoplasm)

9. glycogen debranching enzyme (GLDBRAN)
   H2O + phosphorylase-limit dextrin (glycogenin-1,6{4[1,4-Glc], 4[1,4-Glc]}) -> D-glucose + glycogen, structure 3 (glycogenin-7[1,4-Glc])  (cytoplasm)

10. glycogen phosphorylase (amyls -> glc-D) (GLPASE2)
   7 H2O + glycogen, structure 3 (glycogenin-7[1,4-Glc]) -> 7 D-glucose + Tyr-194 of apo-glycogenin protein (primer for glycogen synthesis)  (cytoplasm)

11. glycogenin self-glucosylation (GGNG)
   8 UDPglucose + Tyr-194 of apo-glycogenin protein (primer for glycogen synthesis) -> 8 UDP + 8 H+ + primed glycogenin (glycogenin-8[1,4-Glc])  (cytoplasm)

12. glycogen synthase (ggn -> glygn1) (GLGNS1)
   3 UDPglucose + primed glycogenin (glycogenin-8[1,4-Glc]) -> 3 UDP + 3 H+ + glycogen, structure 1 (glycogenin-11[1,4-Glc])  (cytoplasm)

13. 1,4-alpha-glucan branching enzyme (glygn1 -> glygn2) (GLBRAN)
   glycogen, structure 1 (glycogenin-11[1,4-Glc]) -> glycogen, structure 2 (glycogenin-1,6-{7[1,4-Glc], 4[1,4-Glc]})  (cytoplasm)

14. glycogen phosphorylase (glygn2 -> dxtrn) (GLPASE1)
   3 Phosphate + glycogen, structure 2 (glycogenin-1,6-{7[1,4-Glc], 4[1,4-Glc]}) -> 3 D-Glucose 1-phosphate + phosphorylase-limit dextrin (glycogenin-1,6{4[1,4-Glc], 4[1,4-Glc]})  (cytoplasm)